Transport, Inner Membrane in an organism or community that the file does not name (part 2 of 3)
Subsystem of SRR9219953.asm1 (Gibbons-Lab/2021_microbiome_course_data), a genome-scale metabolic model of an organism or community that the file does not name. It holds 411 reactions and 330 genes.
The model file names no subsystems; reactions are grouped by the subsystem or pathway that their identifiers have in BiGG, VMH, KEGG or MetaCyc, so a group may be only a fragment of its pathway.

- D-Glucarate [periplasm] + H+ [periplasm] -> D-Glucarate [cytosol] + H+ [cytosol]. D-glucarate transport via proton symport, reversible (periplasm), encoded by k141_46_14 or k141_47_139 or k141_79_64 or k141_84_155.
- D-Glucuronate [periplasm] + H+ [periplasm] -> D-Glucuronate [cytosol] + H+ [cytosol]. D-glucuronate transport via proton symport, reversible (periplasm), encoded by k141_45_61 or k141_47_165 or (k141_104_49 and k141_104_50).
- ATP [cytosol] + D-Glucose [periplasm] + H2O [cytosol] -> ADP [cytosol] + D-Glucose [cytosol] + H+ [cytosol] + Phosphate [cytosol]. D-glucose transport via ABC system (periplasm) (EC 3.6.3.17), encoded by (k141_41_79 and k141_41_80) or (k141_111_83 and k141_111_84 and k141_111_85).
- D-Glucose [periplasm] + H+ [periplasm] -> D-Glucose [cytosol] + H+ [cytosol]. D-glucose transport in via proton symport (periplasm), encoded by k141_84_316 or k141_95_124.
- ATP [cytosol] + L-Glutamine [periplasm] + H2O [cytosol] -> ADP [cytosol] + L-Glutamine [cytosol] + H+ [cytosol] + Phosphate [cytosol]. L-glutamine transport via ABC system (periplasm) (EC 3.6.3.21), encoded by (k141_47_1 and k141_49_110) or (k141_95_793 and k141_95_794 and k141_95_795).
- ATP [cytosol] + L-Glutamate [periplasm] + H2O [cytosol] -> ADP [cytosol] + L-Glutamate [cytosol] + H+ [cytosol] + Phosphate [cytosol]. L-glutamate transport via ABC system (periplasm) (EC 3.6.3.21), encoded by (k141_47_1 and k141_47_2 and k141_47_3 and k141_47_4) or (k141_47_1 and k141_95_938 and k141_95_939 and k141_95_940) or (k141_95_938 and k141_95_939 and k141_95_940 and k141_95_942).
- 4-Aminobutanoate [cytosol] + L-Glutamate [periplasm] <-> 4-Aminobutanoate [periplasm] + L-Glutamate [cytosol]. 4-aminobutyrate/glutamate antiport (periplasm), encoded by k141_95_2.
- 4-Aminobutanoate [periplasm] + H+ [periplasm] -> 4-Aminobutanoate [cytosol] + H+ [cytosol]. 4-aminobutyrate transport in via proton symport (periplasm), encoded by k141_84_31.
- L-Glutamate [periplasm] + H+ [periplasm] -> L-Glutamate [cytosol] + H+ [cytosol]. L-glutamate transport via proton symport, reversible (periplasm), encoded by k141_18_34 or k141_59_57.
- L-Glutamate [periplasm] + Sodium [periplasm] -> L-Glutamate [cytosol] + Sodium [cytosol]. Na+/glutamate symport (periplasm), encoded by k141_18_34 or k141_79_109.
- D-Glyceraldehyde [periplasm] <-> D-Glyceraldehyde [cytosol]. Glyceraldehyde facilitated diffusion (periplasm), encoded by k141_45_44.
- ATP [cytosol] + Glycerol 2-phosphate [periplasm] + H2O [cytosol] -> ADP [cytosol] + Glycerol 2-phosphate [cytosol] + H+ [cytosol] + Phosphate [cytosol]. Sn-Glycerol 2-phosphate transport via ABC system (periplasm), encoded by k141_41_77 and k141_41_78 and k141_41_79 and k141_41_80.
- ATP [cytosol] + Glycerol 3-phosphate [periplasm] + H2O [cytosol] -> ADP [cytosol] + Glycerol 3-phosphate [cytosol] + H+ [cytosol] + Phosphate [cytosol]. Sn-Glycerol 3-phosphate transport via ABC system (periplasm) (EC 3.6.3.20), encoded by k141_41_77 and k141_41_78 and k141_41_79 and k141_41_80.
- Glycerol 3-phosphate [periplasm] + Phosphate [cytosol] -> Glycerol 3-phosphate [cytosol] + Phosphate [periplasm]. Glycerol-3-phosphate : phosphate antiporter (periplasm), encoded by k141_46_7.
- (R)-Glycerate [periplasm] + H+ [periplasm] -> (R)-Glycerate [cytosol] + H+ [cytosol]. D-glycerate transport via proton symport, reversible (periplasm), encoded by k141_47_139 or k141_84_155.
- Glycolate [periplasm] + H+ [periplasm] -> Glycolate [cytosol] + H+ [cytosol]. Glycolate transport via proton symport, reversible (periplasm), encoded by k141_63_35 or k141_79_157.
- Glycolate [periplasm] + Sodium [periplasm] -> Glycolate [cytosol] + Sodium [cytosol]. Glycolate transport via sodium symport (periplasm), encoded by k141_59_67.
- Glycerol [cytosol] <-> Glycerol [periplasm]. Glycerol transport via channel (periplasm), encoded by k141_45_44 (can also be spontaneous).
- Guanine [periplasm] + H+ [periplasm] -> Guanine [cytosol] + H+ [cytosol]. Guanine transport in via proton symport (periplasm), encoded by k141_79_108 or k141_79_42 or k141_79_87 or k141_84_261.
- Guanine [periplasm] <-> Guanine [cytosol]. Guanine transport via diffusion (periplasm), encoded by k141_59_72 or k141_79_108 or k141_84_258.
- H2O [periplasm] <-> H2O [cytosol]. H2O transport via diffusion (periplasm), encoded by k141_95_730 (can also be spontaneous).
- Hydrogen sulfide [cytosol] -> Hydrogen sulfide [periplasm]. H2s transport (periplasm), spontaneous (no gene).
- Hydrogen [periplasm] <-> Hydrogen [cytosol]. Hydrogen transport diffusion (periplasm), encoded by (k141_46_49 and k141_95_579) (can also be spontaneous).
- 3 Hydroxy 4 acetylthiobutanoic acid [periplasm] <-> 3 Hydroxy 4 acetylthiobutanoic acid [cytosol]. S 3 Hydroxyacetylthio acid transport diffusion C40   periplasm, no gene assigned.
- 3-hydroxycinnamic acid [periplasm] + H+ [periplasm] -> 3-hydroxycinnamic acid [cytosol] + H+ [cytosol]. 3-hydroxycinnamic acid transport via proton symport, reversible (periplasm), encoded by k141_48_139.
- H+ [periplasm] + Hexanoate (n-C6:0) [periplasm] -> H+ [cytosol] + Hexanoate (n-C6:0) [cytosol]. Hexanoate transport via proton symport, reversible (periplasm), encoded by k141_111_10.
- Mercury charged 2 [periplasm] -> Mercury charged 2 [cytosol]. Mercury  Hg2  transport via diffusion  periplasm to cytoplasm, no gene assigned.
- ATP [cytosol] + H2O [cytosol] + L-Histidine [periplasm] -> ADP [cytosol] + H+ [cytosol] + L-Histidine [cytosol] + Phosphate [cytosol]. L-histidine transport via ABC system (periplasm) (EC 3.6.3.21), encoded by (k141_41_74 and k141_41_75 and k141_41_76) or (k141_46_71 and k141_46_72 and k141_46_73 and k141_46_74) or (k141_47_1 and k141_47_2 and k141_47_3 and k141_47_4).
- H+ [periplasm] + L-Histidine [periplasm] -> H+ [cytosol] + L-Histidine [cytosol]. L-histidine reversible transport via proton symport (periplasm), encoded by k141_18_194 or k141_41_55.
- H+ [periplasm] + L-Homoserine [cytosol] -> H+ [cytosol] + L-Homoserine [periplasm]. L-homoserineserine efflux via proton symport, encoded by k141_19_44 or k141_95_791.
- 3-(3-hydroxy-phenyl)propionate [periplasm] + H+ [periplasm] -> 3-(3-hydroxy-phenyl)propionate [cytosol] + H+ [cytosol]. 3-(3-hydroxyphenyl)propionate transport via proton symport, reversible (periplasm), encoded by k141_48_139.
- H+ [periplasm] + Hypoxanthine [periplasm] -> H+ [cytosol] + Hypoxanthine [cytosol]. Hypoxanthine transport in via proton symport (periplasm), encoded by k141_79_42 or k141_79_87.
- Hypoxanthine [periplasm] <-> Hypoxanthine [cytosol]. Hypoxanthine transport (periplasm), encoded by k141_59_72 or k141_84_258.
- Isocitrate [periplasm] + Sodium [periplasm] -> Isocitrate [cytosol] + Sodium [cytosol]. Citrate transport via sodium symport  periplasm, encoded by k141_19_23.
- H+ [periplasm] + Isocitrate [periplasm] -> H+ [cytosol] + Isocitrate [cytosol]. Isocitrate transport in via proton symport, encoded by k141_45_6.
- Isocitrate [periplasm] -> Isocitrate [cytosol]. Isocitrate transport periplasm, encoded by k141_19_23.
- H+ [periplasm] + L-Idonate [periplasm] -> H+ [cytosol] + L-Idonate [cytosol]. L-idonate transport via proton symport, reversible (periplasm) (EC 3.6.3), encoded by k141_74_14.
- H+ [periplasm] + Indole [periplasm] -> H+ [cytosol] + Indole [cytosol]. Indole transport via proton symport, irreversible (periplasm), encoded by k141_48_41 or (k141_41_5 and k141_48_41) or (k141_47_223 and k141_47_7) or (k141_47_6 and k141_47_7) or (k141_47_223 and k141_47_6 and k141_47_7).
- H+ [periplasm] + Indole [periplasm] -> H+ [cytosol] + Indole [cytosol]. Indole transport via proton symport, reversible (periplasm), encoded by k141_47_107.
- Myo-Inositol [periplasm] + Sodium [periplasm] -> Myo-Inositol [cytosol] + Sodium [cytosol]. Na+/myo-inositol symporter (periplasm), encoded by k141_79_72.
- ATP [cytosol] + H2O [cytosol] + Isethionic acid [periplasm] -> ADP [cytosol] + H+ [cytosol] + Isethionic acid [cytosol] + Phosphate [cytosol]. Isethionate transport via ABC system (periplasm), encoded by k141_48_133 or k141_95_608 or (k141_48_132 and k141_48_133) or (k141_95_608 and k141_95_611) or (k141_48_132 and k141_48_133 and k141_48_134) or (k141_95_608 and k141_95_610 and k141_95_611).
- L-alanine-D-glutamate [periplasm] + H+ [periplasm] -> L-alanine-D-glutamate [cytosol] + H+ [cytosol]. L-alanyl-D-glutamate transport in via proton symport (periplasm), encoded by k141_112_96 or k141_41_30 or k141_66_13 or k141_95_895.
- L-alanine-L-glutamate [periplasm] + H+ [periplasm] -> L-alanine-L-glutamate [cytosol] + H+ [cytosol]. L-alanyl-L-glutamate transport in via proton symport (periplasm), encoded by k141_112_96 or k141_41_30 or k141_66_13 or k141_95_895.
- H+ [periplasm] + Lipoate [periplasm] -> H+ [cytosol] + Lipoate [cytosol]. Lipoate transport via proton symport (periplasm), no gene assigned.
- H+ [periplasm] + L-Lyxose [periplasm] -> H+ [cytosol] + L-Lyxose [cytosol]. L-Lyxose transport via proton symport (periplasm), encoded by k141_45_63.
- H+ [periplasm] + L-Lactate [periplasm] -> H+ [cytosol] + L-Lactate [cytosol]. L-lactate reversible transport via proton symport (periplasm), encoded by k141_63_35 or k141_79_157.
- 2 H+ [periplasm] + D-Malate [periplasm] -> 2 H+ [cytosol] + D-Malate [cytosol]. D-Malate transport via proton symport (2 H) (periplasm), encoded by k141_12_12.
- ATP [cytosol] + H2O [cytosol] + Maltohexaose [periplasm] -> ADP [cytosol] + H+ [cytosol] + Maltohexaose [cytosol] + Phosphate [cytosol]. Maltohexaose transport via ABC system (periplasm), encoded by k141_59_114 and k141_59_115 and k141_59_116 and k141_59_117.
- ATP [cytosol] + H2O [cytosol] + Maltopentaose [periplasm] -> ADP [cytosol] + H+ [cytosol] + Maltopentaose [cytosol] + Phosphate [cytosol]. Maltopentaose transport via ABC system (periplasm), encoded by k141_59_114 and k141_59_115 and k141_59_116 and k141_59_117.
- ATP [cytosol] + H2O [cytosol] + Maltotriose [periplasm] -> ADP [cytosol] + H+ [cytosol] + Maltotriose [cytosol] + Phosphate [cytosol]. Maltotriose transport via ABC system (periplasm) (EC 3.6.3), encoded by k141_59_114 and k141_59_115 and k141_59_116 and k141_59_117.
- ATP [cytosol] + H2O [cytosol] + Maltotetraose [periplasm] -> ADP [cytosol] + H+ [cytosol] + Maltotetraose [cytosol] + Phosphate [cytosol]. Maltotetraose transport via ABC system (periplasm) (EC 3.6.3), encoded by k141_59_114 and k141_59_115 and k141_59_116 and k141_59_117.
- ATP [cytosol] + H2O [cytosol] + Maltose [periplasm] -> ADP [cytosol] + H+ [cytosol] + Maltose [cytosol] + Phosphate [cytosol]. Maltose transport via ABC system (periplasm) (EC 3.6.3.19), encoded by k141_59_114 and k141_59_115 and k141_59_116 and k141_59_117.
- 2 H+ [periplasm] + L-Malate [periplasm] -> 2 H+ [cytosol] + L-Malate [cytosol]. Malate transport via proton symport (2 H) (periplasm), encoded by k141_12_12.
- 3 H+ [periplasm] + L-Malate [periplasm] -> 3 H+ [cytosol] + L-Malate [cytosol]. Malate transport via proton symport (3 H) (periplasm), encoded by k141_104_113 or k141_59_5.
- D-Mannose 6-phosphate [periplasm] + 2 Phosphate [cytosol] -> D-Mannose 6-phosphate [cytosol] + 2 Phosphate [periplasm]. Mannose-6-phosphate transport via phosphate antiport (periplasm), encoded by k141_79_85.
- Methanol [periplasm] <-> Methanol [cytosol]. Methanol reversible transport via diffusion (periplasm), spontaneous (no gene).
- ATP [cytosol] + H2O [cytosol] + D-Methionine [periplasm] -> ADP [cytosol] + H+ [cytosol] + D-Methionine [cytosol] + Phosphate [cytosol]. D-methionine transport via ABC system (periplasm), encoded by (k141_18_289 and k141_18_290) or (k141_18_288 and k141_18_289 and k141_18_290).
- H+ [periplasm] + 1-O-methyl-Beta-D-glucuronate [periplasm] -> H+ [cytosol] + 1-O-methyl-Beta-D-glucuronate [cytosol]. 1-O-methyl-Beta-D-glucuronate transport via proton symport (periplasm), encoded by k141_112_78.
- ATP [cytosol] + H2O [cytosol] + L-Methionine Sulfoxide [periplasm] -> ADP [cytosol] + H+ [cytosol] + L-Methionine Sulfoxide [cytosol] + Phosphate [cytosol]. L-methionine S-oxide transport via ABC system (periplasm), no gene assigned.
- ATP [cytosol] + H2O [cytosol] + L-methionine-R-sulfoxide [periplasm] -> ADP [cytosol] + H+ [cytosol] + L-methionine-R-sulfoxide [cytosol] + Phosphate [cytosol]. L-methionine R-oxide transport via ABC system (periplasm), no gene assigned.
- H+ [periplasm] + Magnesium [periplasm] -> H+ [cytosol] + Magnesium [cytosol]. Magnesium transport in via proton symport (periplasm), encoded by k141_19_52.
- H+ [periplasm] + S-Methyl-L-methionine [periplasm] -> H+ [cytosol] + S-Methyl-L-methionine [cytosol]. S-methylmethionine permease (periplasm), encoded by k141_111_77.
- ATP [cytosol] + H2O [cytosol] + Methanesulfonate [periplasm] -> ADP [cytosol] + H+ [cytosol] + Methanesulfonate [cytosol] + Phosphate [cytosol]. Methanesulfonate transport via ABC system (periplasm), encoded by k141_48_133 or k141_95_608 or (k141_48_132 and k141_48_133) or (k141_95_608 and k141_95_611) or (k141_48_132 and k141_48_133 and k141_48_134) or (k141_95_608 and k141_95_610 and k141_95_611).
- M-Xylene [periplasm] <-> M-Xylene [cytosol]. Passive diffusion, no gene assigned.
- H+ [periplasm] + Nicotinate [periplasm] -> H+ [cytosol] + Nicotinate [cytosol]. Nicotinic acid transport via proton symport  periplasm, encoded by k141_46_14.
- H+ [periplasm] + Ammonium [cytosol] -> H+ [cytosol] + Ammonium [periplasm]. Ammonia transport out via proton antiport, encoded by k141_95_343.
- NMN [periplasm] -> NMN [cytosol]. NMN permease (periplasm), encoded by k141_95_853.
- ATP [cytosol] + H2O [cytosol] + Nitrate [periplasm] -> ADP [cytosol] + H+ [cytosol] + Nitrate [cytosol] + Phosphate [cytosol]. Nitrate transport via ABC system (periplasm) (EC 3.6.3.26), encoded by k141_48_133 or (k141_48_132 and k141_48_133) or (k141_48_133 and k141_95_610).
- H+ [periplasm] + Nitrate [periplasm] -> H+ [cytosol] + Nitrate [cytosol]. Nitrate transport in via proton symport (periplasm), encoded by k141_95_17.
- 2 H+ [periplasm] + Oxaloacetate [periplasm] -> 2 H+ [cytosol] + Oxaloacetate [cytosol]. Oxaloacetate transport via proton symport 2 H  periplasm, encoded by k141_12_12.
- 2 H+ [periplasm] + Orotate [periplasm] -> 2 H+ [cytosol] + Orotate [cytosol]. Orotate transport via proton symport (2 H) (periplasm), encoded by k141_12_12.
- ATP [cytosol] + H2O [cytosol] + 1,2-didodecanoyl-sn-glycerol 3-phosphate [cytosol] -> ADP [cytosol] + H+ [cytosol] + 1,2-didodecanoyl-sn-glycerol 3-phosphate [periplasm] + Phosphate [cytosol]. Phosphatidate transport via ABC system (n-C12:0, periplasm), encoded by k141_95_687.
- ATP [cytosol] + H2O [cytosol] + 1,2-ditetradecanoyl-sn-glycerol 3-phosphate [cytosol] -> ADP [cytosol] + H+ [cytosol] + 1,2-ditetradecanoyl-sn-glycerol 3-phosphate [periplasm] + Phosphate [cytosol]. Phosphatidate transport via ABC system (n-C14:0, periplasm), encoded by k141_95_687.
- ATP [cytosol] + H2O [cytosol] + 1,2-ditetradec-7-enoyl-sn-glycerol 3-phosphate [cytosol] -> ADP [cytosol] + H+ [cytosol] + 1,2-ditetradec-7-enoyl-sn-glycerol 3-phosphate [periplasm] + Phosphate [cytosol]. Phosphatidate transport via ABC system (n-C14:1, periplasm), encoded by k141_95_687.
- ATP [cytosol] + H2O [cytosol] + 1,2-dihexadecanoyl-sn-glycerol 3-phosphate [cytosol] -> ADP [cytosol] + H+ [cytosol] + 1,2-dihexadecanoyl-sn-glycerol 3-phosphate [periplasm] + Phosphate [cytosol]. Phosphatidate transport via ABC system (n-C16:0, periplasm), encoded by k141_95_687.
- ATP [cytosol] + H2O [cytosol] + 1,2-dihexadec-9-enoyl-sn-glycerol 3-phosphate [cytosol] -> ADP [cytosol] + H+ [cytosol] + 1,2-dihexadec-9-enoyl-sn-glycerol 3-phosphate [periplasm] + Phosphate [cytosol]. Phosphatidate transport via ABC system (n-C16:1, periplasm), encoded by k141_95_687.
- ATP [cytosol] + H2O [cytosol] + 1,2-dioctadecanoyl-sn-glycerol 3-phosphate [cytosol] -> ADP [cytosol] + H+ [cytosol] + 1,2-dioctadecanoyl-sn-glycerol 3-phosphate [periplasm] + Phosphate [cytosol]. Phosphatidate transport via ABC system (n-C18:0, periplasm), encoded by k141_95_687.
- ATP [cytosol] + H2O [cytosol] + 1,2-dioctadec-11-enoyl-sn-glycerol 3-phosphate [cytosol] -> ADP [cytosol] + H+ [cytosol] + 1,2-dioctadec-11-enoyl-sn-glycerol 3-phosphate [periplasm] + Phosphate [cytosol]. Phosphatidate transport via ABC system (n-C18:1, periplasm), encoded by k141_95_687.
- Sodium [periplasm] + Phenylacetic acid [periplasm] <-> Sodium [cytosol] + Phenylacetic acid [cytosol]. Phenylacetic acid transport via sodium symport MSF, encoded by k141_59_67.
- ATP [cytosol] + H2O [cytosol] + Phosphatidylethanolamine (didodecanoyl, n-C12:0) [cytosol] -> ADP [cytosol] + H+ [cytosol] + Phosphatidylethanolamine (didodecanoyl, n-C12:0) [periplasm] + Phosphate [cytosol]. Phosphatidylethanolamine transport via ABC system (n-C12:0, periplasm), encoded by k141_95_687.
- ATP [cytosol] + H2O [cytosol] + Phosphatidylethanolamine (ditetradecanoyl, n-C14:0) [cytosol] -> ADP [cytosol] + H+ [cytosol] + Phosphatidylethanolamine (ditetradecanoyl, n-C14:0) [periplasm] + Phosphate [cytosol]. Phosphatidylethanolamine transport via ABC system (n-C14:0, periplasm), encoded by k141_95_687.
- ATP [cytosol] + H2O [cytosol] + Phosphatidylethanolamine (ditetradec-7-enoyl, n-C14:1) [cytosol] -> ADP [cytosol] + H+ [cytosol] + Phosphatidylethanolamine (ditetradec-7-enoyl, n-C14:1) [periplasm] + Phosphate [cytosol]. Phosphatidylethanolamine transport via ABC system (n-C14:1, periplasm), encoded by k141_95_687.
- ATP [cytosol] + H2O [cytosol] + Phosphatidylethanolamine (dihexadecanoyl, n-C16:0) [cytosol] -> ADP [cytosol] + H+ [cytosol] + Phosphatidylethanolamine (dihexadecanoyl, n-C16:0) [periplasm] + Phosphate [cytosol]. Phosphatidylethanolamine transport via ABC system (n-C16:0, periplasm), encoded by k141_95_687.
- ATP [cytosol] + H2O [cytosol] + Phosphatidylethanolamine (dihexadec-9enoyl, n-C16:1) [cytosol] -> ADP [cytosol] + H+ [cytosol] + Phosphatidylethanolamine (dihexadec-9enoyl, n-C16:1) [periplasm] + Phosphate [cytosol]. Phosphatidylethanolamine transport via ABC system (n-C16:1, periplasm), encoded by k141_95_687.
- ATP [cytosol] + H2O [cytosol] + Phosphatidylethanolamine (dioctadecanoyl, n-C18:0) [cytosol] -> ADP [cytosol] + H+ [cytosol] + Phosphatidylethanolamine (dioctadecanoyl, n-C18:0) [periplasm] + Phosphate [cytosol]. Phosphatidylethanolamine transport via ABC system (n-C18:0, periplasm), encoded by k141_95_687.
- ATP [cytosol] + H2O [cytosol] + Phosphatidylethanolamine (dioctadec-11-enoyl, n-C18:1) [cytosol] -> ADP [cytosol] + H+ [cytosol] + Phosphatidylethanolamine (dioctadec-11-enoyl, n-C18:1) [periplasm] + Phosphate [cytosol]. Phosphatidylethanolamine transport via ABC system (n-C18:1, periplasm), encoded by k141_95_687.
- Phosphoenolpyruvate [periplasm] + Phosphate [cytosol] -> Phosphoenolpyruvate [cytosol] + Phosphate [periplasm]. Phosphoenolpyruvate phosphate antiporter periplasm, encoded by k141_46_7.
- N-Acetyl-D-glucosamine [periplasm] + Phosphoenolpyruvate [cytosol] -> N-Acetyl-D-glucosamine 6-phosphate [cytosol] + Pyruvate [cytosol]. N-Acetyl-D-glucosamine transport via PEP:Pyr PTS  (periplasm), encoded by (k141_53_46 and k141_95_924) or (k141_53_46 and k141_53_47 and k141_95_924) or (k141_53_46 and k141_53_48 and k141_95_469) or (k141_53_46 and k141_53_47 and k141_53_48 and k141_95_469).
- N-Acetyl-D-mannosamine [periplasm] + Phosphoenolpyruvate [cytosol] -> N-Acetyl-D-mannosamine 6-phosphate [cytosol] + Pyruvate [cytosol]. N-acetyl-D-mannosamine transport via PTS  (periplasm), encoded by (k141_112_313 and k141_112_314 and k141_112_315 and k141_53_46) or (k141_112_313 and k141_112_314 and k141_112_315 and k141_53_46 and k141_53_47).
- N-Acetylmuramate [periplasm] + Phosphoenolpyruvate [cytosol] -> N-acetylmuramate 6-phosphate [cytosol] + Pyruvate [cytosol]. N-acetylmuramate transport via PEP:Pyr PTS (periplasm), encoded by (k141_53_46 and k141_53_47 and k141_53_48) or (k141_53_46 and k141_53_47 and k141_53_48 and k141_53_58).
- Arbutin [periplasm] + Phosphoenolpyruvate [cytosol] -> Arbutin 6-phosphate [cytosol] + Pyruvate [cytosol]. Arbutin transport via PEP:Pyr PTS (periplasm), encoded by (k141_53_46 and k141_53_47 and k141_79_34) or (k141_53_46 and k141_53_47 and k141_79_35).
- L-Ascorbate [periplasm] + Phosphoenolpyruvate [cytosol] -> L-ascorbate-6-phosphate [cytosol] + Pyruvate [cytosol]. L-ascorbate transport via PEP:Pyr PTS (periplasm), encoded by (k141_104_59 and k141_104_60 and k141_53_46 and k141_53_47) or (k141_104_59 and k141_104_60 and k141_104_61 and k141_53_46 and k141_53_47).
- Cellobiose [extracellular space] + Phosphoenolpyruvate [cytosol] -> 6-Phospho-beta-D-glucosyl-(1,4)-D-glucose [cytosol] + Pyruvate [cytosol]. Cellobiose transport via PEPPyr PTS, encoded by k141_53_47 or (k141_112_239 and k141_53_47) or (k141_112_238 and k141_112_240 and k141_53_47) or (k141_112_239 and k141_112_240 and k141_53_47) or (k141_53_46 and k141_53_47 and k141_79_34) or (k141_112_238 and k141_112_239 and k141_112_240 and k141_53_47) or (k141_112_238 and k141_112_239 and k141_112_240 and k141_53_46 and k141_53_47).
- N,N'-diacetylchitobiose [periplasm] + Phosphoenolpyruvate [cytosol] -> Diacetylchitobiose-6-phosphate [cytosol] + Pyruvate [cytosol]. Chitobiose transport via PEP:Pyr PTS (periplasm), encoded by k141_53_47 or (k141_112_238 and k141_112_239 and k141_112_240 and k141_53_46 and k141_53_47).
- D-Fructose [periplasm] + Phosphoenolpyruvate [cytosol] -> D-Fructose 6-phosphate [cytosol] + Pyruvate [cytosol]. Fructose transport via PEP:Pyr PTS (f6p generating) (periplasm), encoded by (k141_112_313 and k141_112_314 and k141_112_315 and k141_53_46) or (k141_112_313 and k141_112_314 and k141_112_315 and k141_53_46 and k141_53_47).
- D-Fructose [periplasm] + Phosphoenolpyruvate [cytosol] -> D-Fructose 1-phosphate [cytosol] + Pyruvate [cytosol]. D-fructose transport via PEP:Pyr PTS (periplasm), encoded by (k141_111_67 and k141_53_47) or (k141_111_65 and k141_111_67 and k141_53_46) or (k141_111_65 and k141_111_67 and k141_53_46 and k141_53_47).
- Galactitol [periplasm] + Phosphoenolpyruvate [cytosol] -> Galactitol 1-phosphate [cytosol] + Pyruvate [cytosol]. Galactitol transport via PEP:Pyr PTS (periplasm), encoded by (k141_111_139 and k141_111_140 and k141_53_46 and k141_53_47) or (k141_111_139 and k141_111_140 and k141_111_141 and k141_53_46 and k141_53_47).
- D-Glucosamine [periplasm] + Phosphoenolpyruvate [cytosol] -> D-Glucosamine 6-phosphate [cytosol] + Pyruvate [cytosol]. D-glucosamine transport via PEP:Pyr PTS (periplasm), encoded by (k141_112_313 and k141_112_314 and k141_112_315 and k141_53_46) or (k141_112_313 and k141_112_314 and k141_112_315 and k141_53_46 and k141_53_47).
- D-Glucose [periplasm] + Phosphoenolpyruvate [cytosol] -> D-Glucose 6-phosphate [cytosol] + Pyruvate [cytosol]. D-glucose transport via PEP:Pyr PTS (periplasm), encoded by (k141_53_46 and k141_53_48) or (k141_53_46 and k141_53_47 and k141_53_48) or (k141_53_46 and k141_53_48 and k141_95_469) or (k141_112_313 and k141_112_314 and k141_112_315 and k141_53_46) or (k141_112_83 and k141_53_46 and k141_53_47 and k141_53_48) or (k141_53_46 and k141_53_47 and k141_53_48 and k141_95_469) or (k141_112_313 and k141_112_314 and k141_112_315 and k141_53_46 and k141_53_47).
- Maltose [periplasm] + Phosphoenolpyruvate [cytosol] -> Maltose 6'-phosphate [cytosol] + Pyruvate [cytosol]. Maltose transport via PEP:Pyr PTS (periplasm), encoded by (k141_53_46 and k141_53_48) or (k141_53_46 and k141_53_47 and k141_53_48) or (k141_112_83 and k141_53_46 and k141_53_47 and k141_53_48).
- 2(alpha-D-Mannosyl)-D-glycerate [periplasm] + Phosphoenolpyruvate [cytosol] -> 2(alpha-D-Mannosyl-6-phosphate)-D-glycerate [cytosol] + Pyruvate [cytosol]. 2-O-alpha-mannosyl-D-glycerate transport via PEP:Pyr PTS (periplasm), encoded by k141_53_46 and k141_53_47 and k141_95_868.
- D-Mannose [periplasm] + Phosphoenolpyruvate [cytosol] -> D-Mannose 6-phosphate [cytosol] + Pyruvate [cytosol]. D-mannose transport via PEP:Pyr PTS (periplasm), encoded by (k141_112_313 and k141_112_314 and k141_112_315 and k141_53_46) or (k141_112_313 and k141_112_314 and k141_112_315 and k141_53_46 and k141_53_47).
- D-Mannitol [periplasm] + Phosphoenolpyruvate [cytosol] -> D-Mannitol 1-phosphate [cytosol] + Pyruvate [cytosol]. Mannitol transport via PEP:Pyr PTS (periplasm), encoded by (k141_53_46 and k141_79_164) or (k141_53_46 and k141_53_47 and k141_79_164) or (k141_53_46 and k141_53_47 and k141_84_306 and k141_84_307) or (k141_53_46 and k141_53_47 and k141_84_67 and k141_84_68 and k141_84_69).
- Phosphoenolpyruvate [cytosol] + D-Sorbitol [periplasm] -> Pyruvate [cytosol] + D-Sorbitol 6-phosphate [cytosol]. D-sorbitol transport via PEP:Pyr PTS (periplasm), encoded by k141_53_46 and k141_53_47 and k141_84_67 and k141_84_68 and k141_84_69.
- Phosphoenolpyruvate [cytosol] + Sucrose [periplasm] -> Pyruvate [cytosol] + Sucrose 6-phosphate [cytosol]. Sucrose transport via PEP:Pyr  (periplasm), encoded by k141_84_140 or (k141_53_46 and k141_53_47 and k141_53_48) or (k141_53_46 and k141_53_47 and k141_53_48 and k141_53_58).
- Phosphoenolpyruvate [cytosol] + D-Tagatose [periplasm] -> Pyruvate [cytosol] + D-Tagatose-1-phosphate [cytosol]. D Tagatose transport via PEPPyr PTS periplasm, encoded by k141_111_65 and k141_111_67 and k141_53_47.
- Phosphoenolpyruvate [cytosol] + Trehalose [periplasm] -> Pyruvate [cytosol] + Alpha,alpha'-Trehalose 6-phosphate [cytosol]. Trehalose transport via PEP:Pyr PTS (periplasm) (EC 2.7.1.69), encoded by (k141_104_12 and k141_53_46 and k141_53_48) or (k141_53_46 and k141_53_47 and k141_53_48) or (k141_104_12 and k141_53_46 and k141_53_47 and k141_53_48).
- ATP [cytosol] + H2O [cytosol] + Phosphatidylglycerol (didodecanoyl, n-C12:0) [cytosol] -> ADP [cytosol] + H+ [cytosol] + Phosphatidylglycerol (didodecanoyl, n-C12:0) [periplasm] + Phosphate [cytosol]. Phosphatidylglycerol transport via ABC system (n-C12:0, periplasm), encoded by k141_95_687.
- ATP [cytosol] + H2O [cytosol] + Phosphatidylglycerol (ditetradecanoyl, n-C14:0) [cytosol] -> ADP [cytosol] + H+ [cytosol] + Phosphatidylglycerol (ditetradecanoyl, n-C14:0) [periplasm] + Phosphate [cytosol]. Phosphatidylglycerol transport via ABC system (n-C14:0, periplasm), encoded by k141_95_687.
- ATP [cytosol] + H2O [cytosol] + Phosphatidylglycerol (ditetradec-7-enoyl, n-C14:1) [cytosol] -> ADP [cytosol] + H+ [cytosol] + Phosphatidylglycerol (ditetradec-7-enoyl, n-C14:1) [periplasm] + Phosphate [cytosol]. Phosphatidylglycerol transport via ABC system (n-C14:1, periplasm), encoded by k141_95_687.
- ATP [cytosol] + H2O [cytosol] + Phosphatidylglycerol (dihexadecanoyl, n-C16:0) [cytosol] -> ADP [cytosol] + H+ [cytosol] + Phosphatidylglycerol (dihexadecanoyl, n-C16:0) [periplasm] + Phosphate [cytosol]. Phosphatidylglycerol transport via ABC system (n-C16:0, periplasm), encoded by k141_95_687.
- ATP [cytosol] + H2O [cytosol] + Phosphatidylglycerol (dihexadec-9-enoyl, n-C16:1) [cytosol] -> ADP [cytosol] + H+ [cytosol] + Phosphatidylglycerol (dihexadec-9-enoyl, n-C16:1) [periplasm] + Phosphate [cytosol]. Phosphatidylglycerol transport via ABC system (n-C16:1, periplasm), encoded by k141_95_687.
- ATP [cytosol] + H2O [cytosol] + Phosphatidylglycerol (dioctadecanoyl, n-C18:0) [cytosol] -> ADP [cytosol] + H+ [cytosol] + Phosphatidylglycerol (dioctadecanoyl, n-C18:0) [periplasm] + Phosphate [cytosol]. Phosphatidylglycerol transport via ABC system (n-C18:0, periplasm), encoded by k141_95_687.
- ATP [cytosol] + H2O [cytosol] + Phosphatidylglycerol (dioctadec-11-enoyl, n-C18:1) [cytosol] -> ADP [cytosol] + H+ [cytosol] + Phosphatidylglycerol (dioctadec-11-enoyl, n-C18:1) [periplasm] + Phosphate [cytosol]. Phosphatidylglycerol transport via ABC system (n-C18:1, periplasm), encoded by k141_95_687.
- ATP [cytosol] + H2O [cytosol] + Phosphatidylglycerophosphate (didodecanoyl, n-C12:0) [cytosol] -> ADP [cytosol] + H+ [cytosol] + Phosphatidylglycerophosphate (didodecanoyl, n-C12:0) [periplasm] + Phosphate [cytosol]. Phosphatidylglycerophosphate transport via ABC system (n-C12:0, periplasm), encoded by k141_95_687.
- ATP [cytosol] + H2O [cytosol] + Phosphatidylglycerophosphate (ditetradecanoyl, n-C14:0) [cytosol] -> ADP [cytosol] + H+ [cytosol] + Phosphatidylglycerophosphate (ditetradecanoyl, n-C14:0) [periplasm] + Phosphate [cytosol]. Phosphatidylglycerophosphate transport via ABC system (n-C14:0, periplasm), encoded by k141_95_687.
- ATP [cytosol] + H2O [cytosol] + Phosphatidylglycerophosphate (ditetradec-7-enoyl, n-C14:1) [cytosol] -> ADP [cytosol] + H+ [cytosol] + Phosphatidylglycerophosphate (ditetradec-7-enoyl, n-C14:1) [periplasm] + Phosphate [cytosol]. Phosphatidylglycerophosphate transport via ABC system (n-C14:1, periplasm), encoded by k141_95_687.
- ATP [cytosol] + H2O [cytosol] + Phosphatidylglycerophosphate (dihexadecanoyl, n-C16:0) [cytosol] -> ADP [cytosol] + H+ [cytosol] + Phosphatidylglycerophosphate (dihexadecanoyl, n-C16:0) [periplasm] + Phosphate [cytosol]. Phosphatidylglycerophosphate transport via ABC system (n-C16:0, periplasm), encoded by k141_95_687.
- ATP [cytosol] + H2O [cytosol] + Phosphatidylglycerophosphate (dihexadec-9-enoyl, n-C16:1) [cytosol] -> ADP [cytosol] + H+ [cytosol] + Phosphatidylglycerophosphate (dihexadec-9-enoyl, n-C16:1) [periplasm] + Phosphate [cytosol]. Phosphatidylglycerophosphate transport via ABC system (n-C16:1, periplasm), encoded by k141_95_687.
- ATP [cytosol] + H2O [cytosol] + Phosphatidylglycerophosphate (dioctadecanoyl, n-C18:0) [cytosol] -> ADP [cytosol] + H+ [cytosol] + Phosphatidylglycerophosphate (dioctadecanoyl, n-C18:0) [periplasm] + Phosphate [cytosol]. Phosphatidylglycerophosphate transport via ABC system (n-C18:0, periplasm), encoded by k141_95_687.
- ATP [cytosol] + H2O [cytosol] + Phosphatidylglycerophosphate (dioctadec-11-enoyl, n-C18:1) [cytosol] -> ADP [cytosol] + H+ [cytosol] + Phosphatidylglycerophosphate (dioctadec-11-enoyl, n-C18:1) [periplasm] + Phosphate [cytosol]. Phosphatidylglycerophosphate transport via ABC system (n-C18:1, periplasm), encoded by k141_95_687.